Cardiolipin Biosynthesis CL(16:0/22:5(4Z,7Z,10Z,13Z,16Z)/18:0/16:0) (SMP0077550, PW078566)

Organism: Bos taurus
Category: Metabolite Pathway / Metabolic
Propagated by homology from SMP0027353

Reactions:
1. NADH + Dihydroxyacetone phosphate + Hydrogen Ion => NAD + Glycerol 3-phosphate; catalysed by Glycerol-3-phosphate dehydrogenase [NAD(+)], cytoplasmic (GPD1)
2. Palmityl-CoA + Glycerol 3-phosphate => Coenzyme A + LPA(16:0/0:0); catalysed by Dihydroxyacetone phosphate acyltransferase (GNPAT)
3. Osbondoyl-CoA + LPA(16:0/0:0) => Coenzyme A + PA(16:0/22:5(4Z,7Z,10Z,13Z,16Z)); catalysed by 1-acyl-sn-glycerol-3-phosphate acyltransferase delta (AGPAT4)
4. Transport: PA(16:0/22:5(4Z,7Z,10Z,13Z,16Z)) [Mitochondrial Outer Membrane] => PA(16:0/22:5(4Z,7Z,10Z,13Z,16Z)) [Mitochondrial Inner Membrane]
5. PA(16:0/22:5(4Z,7Z,10Z,13Z,16Z)) + Cytidine triphosphate => CDP-DG(16:0/22:5(4Z,7Z,10Z,13Z,16Z)) + Pyrophosphate; catalysed by Phosphatidate cytidylyltransferase 2 (CDS2); EC 2.7.7.41
6. CDP-DG(16:0/22:5(4Z,7Z,10Z,13Z,16Z)) + Glycerol 3-phosphate => Cytidine monophosphate + PGP(16:0/22:5(4Z,7Z,10Z,13Z,16Z)); catalysed by CDP-diacylglycerol--glycerol-3-phosphate 3-phosphatidyltransferase, mitochondrial (PGS1); EC 2.7.8.5
7. Water + PGP(16:0/22:5(4Z,7Z,10Z,13Z,16Z)) => PG(16:0/22:5(4Z,7Z,10Z,13Z,16Z)) + Phosphate; catalysed by Protein tyrosine phosphatase, mitochondrial 1 (PTPMT1)
8. CDP-DG(18:0/16:0) + PG(16:0/22:5(4Z,7Z,10Z,13Z,16Z)) => Cytidine monophosphate + CL(16:0/22:5(4Z,7Z,10Z,13Z,16Z)/18:0/16:0); catalysed by CRLS1 protein (CRLS1)

Linked pathways:
Glycolysis via Dihydroxyacetone phosphate

Proteins:
Glycerol-3-phosphate dehydrogenase [NAD(+)], cytoplasmic (GPD1, Q5EA88); Phosphatidate cytidylyltransferase 2 (CDS2, A0JNC1); Dihydroxyacetone phosphate acyltransferase (GNPAT, A4IF87); CDP-diacylglycerol--glycerol-3-phosphate 3-phosphatidyltransferase, mitochondrial (PGS1, Q2KJ28); CRLS1 protein (CRLS1, A5PJS7); Protein tyrosine phosphatase, mitochondrial 1 (PTPMT1, Q2NKZ7); 1-acyl-sn-glycerol-3-phosphate acyltransferase delta (AGPAT4, Q5E9R2)

Metabolites:
CDP-DG(16:0/22:5(4Z,7Z,10Z,13Z,16Z)); CDP-DG(18:0/16:0); CL(16:0/22:5(4Z,7Z,10Z,13Z,16Z)/18:0/16:0); Coenzyme A; Cytidine monophosphate; Cytidine triphosphate; Dihydroxyacetone phosphate; Glycerol 3-phosphate; Hydrogen Ion; LPA(16:0/0:0); NAD; NADH; Osbondoyl-CoA; PA(16:0/22:5(4Z,7Z,10Z,13Z,16Z)); PG(16:0/22:5(4Z,7Z,10Z,13Z,16Z)); PGP(16:0/22:5(4Z,7Z,10Z,13Z,16Z)); Palmityl-CoA; Phosphate; Pyrophosphate; Water

Summary:
Cardiolipin (CL) is an important component of the inner mitochondrial membrane where it constitutes about 20% of the total lipid composition. It is essential for the optimal function of numerous enzymes that are involved in mitochondrial energy metabolism. (Wikipedia) Cardiolipin biosynthesis occurs mainly in the mitochondria, but there also exists an alternative synthesis route for CDP-diacylglycerol that takes place in the endoplasmic reticulum. This second route may supplement this pathway. All membrane-localized enzymes are coloured dark green in the image. First, dihydroxyacetone phosphate (or glycerone phosphate) from glycolysis is used by the cytosolic enzyme glycerol-3-phosphate dehydrogenase [NAD(+)] to synthesize sn-glycerol 3-phosphate. Second, the mitochondrial outer membrane enzyme glycerol-3-phosphate acyltransferase esterifies an acyl-group to the sn-1 position of sn-glycerol 3-phosphate to form 1-acyl-sn-glycerol 3-phosphate (lysophosphatidic acid or LPA). Third, the enzyme 1-acyl-sn-glycerol-3-phosphate acyltransferase converts LPA into phosphatidic acid (PA or 1,2-diacyl-sn-glycerol 3-phosphate) by esterifying an acyl-group to the sn-2 position of the glycerol backbone. PA is then transferred to the inner mitochondrial membrane to continue cardiolipin synthesis. Fourth, magnesium-dependent phosphatidate cytidylyltransferase catalyzes the conversion of PA into CDP-diacylglycerol. Fifth, CDP-diacylglycerol--glycerol-3-phosphate 3-phosphatidyltransferase synthesizes phosphatidylglycerophosphate (PGP). Sixth, phosphatidylglycerophosphatase and protein-tyrosine phosphatase dephosphorylates PGP to form phosphatidylglycerol (PG). Last, cardiolipin synthase catalyzes the synthesis of cardiolipin by transferring a phosphatidyl group from a second CDP-diacylglycerol to PG. It requires a divalent metal cation cofactor.

References:
PMID 22409430, PMID 16305752, PMID 19393038